AGORA2 Escherichia coli KTE2: Flavonoid, isoflavonoid, and polyphenol metabolism
Organism: Escherichia coli KTE2
23 reactions and 21 genes.

reaction | equation | compartment | EC | gene rule | PMID
AMZMT: S-Adenosyl-L-methionine:zymosterol C-methyltransferase | S-Adenosyl-L-methionine + zymosterol <-> S-Adenosyl-L-homocysteine + Fecosterol + H+ | cytosol | - | WCA_RS02605 or WP_000816232.1 | -
CARTNLMT: S-Adenosyl-L-methionine: Cycloartenol Methyltransferase | S-Adenosyl-L-methionine + Cycloartenol <-> 24-Methylenecycloartanol + S-Adenosyl-L-homocysteine + H+ | cytosol | - | WCA_RS02605 or WP_000816232.1 | -
CCLYSMT: S-Adenosyl-L-methionine:cytochrome-c-L-lysine N6-methyltransferase | Protein N6,N6-dimethyl-L-lysine + S-Adenosyl-L-methionine <-> Protein N6,N6,N6-trimethyl-L-lysine + S-Adenosyl-L-homocysteine | cytosol | - | WCA_RS05400 | -
CLYSMT: S-Adenosyl-L-methionine:calmodulin-L-lysine N6-methyltransferase | S-Adenosyl-L-methionine + Calmodulin L-lysine <-> S-Adenosyl-L-homocysteine + Calmodulin N6-methyl-L-lysine + H+ | cytosol | - | WCA_RS05400 | -
MDHHTMT: S-adenosyl-L-methionine:16-methoxy-2,3-dihydro-3-hydroxytabersonine N-methyltransferase | 16-Methoxy-2,3-dihydro-3-hydroxytabersonine + S-Adenosyl-L-methionine <-> S-Adenosyl-L-homocysteine + Deacetoxyvindoline + H+ | cytosol | - | WCA_RS17070 or WP_000805471.1 | -
SMTHFMT: S-Adenosyl-L-methionine:5,7,4-trihydroxyflavone 4-O-methyltransferase | S-Adenosyl-L-methionine + Apigenin <-> Acacetin + S-Adenosyl-L-homocysteine + H+ | cytosol | - | WCA_RS08400 or WP_000098886.1 | -
HCCOAHCLT: hydroxycinnamoyl-CoA:anthocyanidin 3,5-diglucoside 5-O-glucoside-6-O-hydroxycinnamoyltransferase | Caffeoyl-CoA + Pelargonidin 3,5-di-beta-D-glucoside <-> CoA + H+ + Pelargonidin 3-glucoside 5-caffeoylglucoside | cytosol | - | WCA_RS21290 | -
HCCOAHCMLT: hydroxycinnamoyl-CoA:anthocyanidin 3,5-diglucoside 5-O-glucoside-6-O-hydroxycinnamoyltransferase | Caffeoyl-CoA + Delphinidin 3,5-diglucoside <-> CoA + Delphinidin 3-glucoside 5-caffoyl-glucoside + H+ | cytosol | - | WCA_RS21290 | -
HCCOAHCT: hydroxycinnamoyl-CoA:anthocyanidin 3,5-diglucoside 5-O-glucoside-6-O-hydroxycinnamoyltransferase | 4-coumaroyl-CoA(4-) + Pelargonidin 3,5-di-beta-D-glucoside <-> Pelargonidin 3-O-beta-D-glucoside 5-O-(6-coumaroyl-beta-D-glucoside) + CoA | cytosol | - | WCA_RS21290 | -
HCLCOAHCT: hydroxycinnamoyl-CoA:anthocyanidin 3,5-diglucoside 5-O-glucoside-6-O-hydroxycinnamoyltransferase | 4-coumaroyl-CoA(4-) + Delphinidin 3,5-diglucoside <-> Delphinidin 3-O-beta-D-glucoside 5-O-(6-coumaroyl-beta-D-glucoside) + CoA | cytosol | - | WCA_RS21290 | -
HCMLCOAHCLT: hydroxycinnamoyl-CoA:anthocyanidin 3,5-diglucoside 5-O-glucoside-6-O-hydroxycinnamoyltransferase | Caffeoyl-CoA + Cyanin <-> Cyanidin 3-glucoside 5-caffeoylglucoside + CoA + H+ | cytosol | - | WCA_RS21290 | -
HCMLCOAHCT: hydroxycinnamoyl-CoA:anthocyanidin 3,5-diglucoside 5-O-glucoside-6-O-hydroxycinnamoyltransferase | 4-coumaroyl-CoA(4-) + Cyanin <-> Cyanidin 3-O-beta-D-glucoside 5-O-(6-coumaroyl-beta-D-glucoside) + CoA | cytosol | - | WCA_RS21290 | -
KVTNHHL: Kievitone-hydrate hydro-lyase | Kievitone hydrate <-> H2O + Kievitone | cytosol | - | WCA_RS10145 | -
MBFRLAAH: 4-Methylumbelliferyl-acetate acylhydrolase | 4-Methylumbelliferyl acetate + H2O <-> Acetate + H+ + Hymecromone | cytosol | - | WP_000801694.1 or WCA_RS15220 | -
MCOAMT: Malonyl-CoA:anthranilate N-malonyltransferase | anthranilate + Malonyl-CoA <-> CoA + N-Malonylanthranilate | cytosol | - | WP_001186656.1 or WCA_RS16925 | -
MNDLTOR: (R)-mandelate:NAD+ 2-oxidoreductase | NAD+ + (R)-Mandelate <-> Benzoylformate + H+ + NADH | cytosol | - | WP_000799946.1 or WCA_RS23060 or WP_001289182.1 | -
QRCTNOR: quercetin:oxygen 2,3-oxidoreductase (decyclizing) | O2 + Quercetin <-> 2-Protocatechoylphloroglucinolcarboxylate + carbon monoxide | cytosol | - | WP_000639821.1 | -
RCTRNLOR: (R)-(+)-Citronellal:NAD+ Oxidoreductase | H2O + NAD+ + (R)-(+)-Citronellal <-> Citronellate + 2 H+ + NADH | cytosol | - | WP_000799946.1 or WCA_RS23060 or WP_001289182.1 | -
SCTRNLOR: (S)-(-)-Citronellal:NAD+ Oxidoreductase | H2O + NAD+ + (S)-3,7-Dimethyloct-6-enal <-> Citronellate + 2 H+ + NADH | cytosol | - | WP_001289182.1 or WCA_RS23060 or WP_000799946.1 | -
TMCOR: thiomorpholine-3-carboxylate:NADP+ 5,6-oxidoreductase | NADP+ + Thiomorpholine 3-carboxylate <-> 3,4-Dehydrothiomorpholine-3-carboxylate + H+ + NADPH | cytosol | - | WCA_RS11585 or WP_001028095.1 | -
TMRPNCOR: thiomorpholine-3-carboxylate:NAD+ 5,6-oxidoreductase | NAD+ + Thiomorpholine 3-carboxylate <-> 3,4-Dehydrothiomorpholine-3-carboxylate + H+ + NADH | cytosol | - | WP_001028095.1 or WCA_RS11585 | -
VXNTHNNI: violaxanthin-neoxanthin isomerase (epoxide-opening) | Violaxanthin <-> Neoxanthin | cytosol | - | WCA_RS17745 or WCA_RS12815 | -
VXTHNNXI: violaxanthin-neoxanthin isomerase (epoxide-opening) | 9-cis-Neoxanthin <-> 9-cis-Violaxanthin | cytosol | - | WCA_RS17745 or WCA_RS12815 | -